Staphylococcus aureus subsp. aureus USA300_TCH1516_GCF_000017085.1.seed (wupeng1998/PEAR): Phenylalanine, tyrosine and tryptophan biosynthesis
Organism: Staphylococcus aureus subsp. aureus USA300
18 reactions and 16 genes.
The model file names no subsystems; reactions are grouped by the subsystem or pathway that their identifiers have in BiGG, VMH, KEGG or MetaCyc, so a group may be only a fragment of its pathway.

- ATP + Shikimate => ADP + H+ + 3-phosphoshikimate in the cytosol. ATP:shikimate 3-phosphotransferase (EC 2.7.1.71), encoded by WP_001015117.1.
- Phosphoenolpyruvate + 3-phosphoshikimate <=> Phosphate + 5-O--1-Carboxyvinyl-3-phosphoshikimate in the cytosol. Phosphoenolpyruvate:3-phosphoshikimate 5-O-(1-carboxyvinyl)-transferase (EC 2.5.1.19), encoded by WP_000245895.1.
- 5-O--1-Carboxyvinyl-3-phosphoshikimate => Phosphate + Chorismate in the cytosol. 5-O-(1-Carboxyvinyl)-3-phosphoshikimate phosphate-lyase (chorismate-forming) (EC 4.2.3.5), encoded by WP_001269929.1.
- L-Glutamine + Chorismate => Pyruvate + L-Glutamate + H+ + Anthranilate in the cytosol. Chorismate pyruvate-lyase (amino-accepting) (EC 4.1.3.27), encoded by WP_000350976.1 and WP_000604817.1.
- Anthranilate + PRPP => PPi + H+ + N-5-phosphoribosyl-anthranilate in the cytosol. N-(5-Phospho-D-ribosyl)anthranilate:pyrophosphate phosphoribosyl-transferase (EC 2.4.2.18), encoded by WP_000173832.1.
- N-5-phosphoribosyl-anthranilate <=> 1-(2-carboxyphenylamino)-1-deoxyribulose 5-phosphate in the cytosol. N-(5-Phospho-beta-D-ribosyl)anthranilate ketol-isomerase (EC 5.3.1.24), encoded by WP_000768192.1.
- H+ + 1-(2-carboxyphenylamino)-1-deoxyribulose 5-phosphate => H2O + CO2 + Indoleglycerol phosphate in the cytosol. 1-(2-Carboxyphenylamino)-1-deoxy-D-ribulose-5-phosphate carboxy-lyase(cyclizing) (EC 4.1.1.48), encoded by WP_000154116.1.
- Indoleglycerol phosphate <=> Glyceraldehyde3-phosphate + indol in the cytosol. (1S,2R)-1-C-(indol-3-yl)glycerol 3-phosphate D-glyceraldehyde-3-phosphate-lyase (EC 4.1.2.8, 4.2.1.20), encoded by WP_001041337.1 and WP_000163627.1.
- L-Serine + indol => H2O + L-Tryptophan in the cytosol. L-serine hydro-lyase (adding indole; L-tryptophan-forming) (EC 4.2.1.122, 4.2.1.20), encoded by WP_001041337.1 and WP_000163627.1.
- Chorismate => Prephenate in the cytosol. Chorismate pyruvatemutase (EC 5.4.99.5), encoded by WP_000066378.1 or WP_001177817.1.
- NAD + Prephenate => NADH + CO2 + p-hydroxyphenylpyruvate in the cytosol. Prephenate:NAD+ oxidoreductase(decarboxylating) (EC 1.3.1.12), encoded by WP_000245895.1 or WP_000214266.1.
- NADP + Prephenate => NADPH + CO2 + p-hydroxyphenylpyruvate in the cytosol. Prephenate:NADP+ oxidoreductase(decarboxylating) (EC 1.3.1.13), encoded by WP_000214266.1.
- H+ + Prephenate => H2O + CO2 + Phenylpyruvate in the cytosol. prephenate hydro-lyase (decarboxylating; phenylpyruvate-forming) (EC 4.2.1.51, 4.2.1.91), encoded by WP_000066378.1 or WP_001177817.1.
- NH3 + Chorismate => H2O + Pyruvate + H+ + Anthranilate in the cytosol. chorismate pyruvate-lyase (amino-accepting; anthranilate-forming) (EC 4.1.3.27), encoded by WP_000350976.1 and WP_000604817.1.
- NADP + Shikimate <=> NADPH + H+ + 3-Dehydroshikimate in the cytosol. Shikimate:NADP+ 3-oxidoreductase (EC 1.1.1.25, 1.1.1.282), encoded by WP_000666761.1.
- H2O + Phosphoenolpyruvate + D-Erythrose4-phosphate => Phosphate + DAHP in the cytosol. Phosphoenolpyruvate:D-erythrose-4-phosphate C-(1-carboxyvinyl)transferase (phosphate hydrolysing, 2-carboxy-2-oxoethyl-forming) (EC 2.5.1.54, 4.1.2.15), encoded by WP_000066378.1.
- DAHP => Phosphate + 5-Dehydroquinate in the cytosol. 2-Dehydro-3-deoxy-D-arabino-heptonate 7-phosphate phosphate-lyase (cyclyzing) (EC 4.2.3.4), encoded by WP_000776323.1.
- 5-Dehydroquinate => H2O + 3-Dehydroshikimate in the cytosol. 3-Dehydroquinate hydro-lyase (EC 4.2.1.10), encoded by WP_000150017.1.

Genes: WP_001041337.1, WP_000163627.1, WP_001015117.1, WP_000245895.1, WP_000214266.1, WP_000776323.1, WP_000350976.1, WP_000604817.1, WP_000066378.1, WP_001177817.1, WP_000666761.1, WP_001269929.1, WP_000768192.1, WP_000173832.1, WP_000150017.1, WP_000154116.1